One subsystem of Lactobacillus gastricus PS3 (Tjmoutinho/Lactobacillus), a genome-scale metabolic model of Limosilactobacillus gastricus PS3: 3 reactions and 4 genes.
The model file names no subsystems; reactions are grouped by the subsystem or pathway that their identifiers have in BiGG, VMH, KEGG or MetaCyc, so a group may be only a fragment of its pathway.

- L-Glutamate <-> D-Glutamate in the cytosol. glutamate racemase (EC 5.1.1.3), encoded by (1144300_._3_._peg_._1216 or 1144300_._3_._peg_._835) or 1144300_._3_._peg_._90.
- ATP + D-Glutamate + UDP-N-acetylmuramoyl-L-alanine -> ADP + Phosphate + H+ + UDP-N-acetylmuramoyl-L-alanyl-D-glutamate in the cytosol. UDP-N-acetylmuramoyl-L-alanine:D-glutamate ligase(ADP-forming) (EC 6.3.2.9), encoded by 1144300_._3_._peg_._1839.
- ATP + L-Alanine + UDP-MurNAc -> ADP + Phosphate + H+ + UDP-N-acetylmuramoyl-L-alanine in the cytosol. UDP-N-acetylmuramate:L-alanine ligase (ADP-forming) (EC 6.3.2.8), no gene assigned.

Subsystem: D-Glutamine and D-glutamate metabolism